GSMNTB1_1 (Braden-Griebel/mycogeneexplorer): Reactions with no subsystem (part 1 of 2)
Organism: Mycobacterium tuberculosis H37Rv
808 reactions and 721 genes.

1. R12
   MAN1P <-> MAN6P
   Genes: pmmA or pmmB

2. R11
   MAN6P <-> F6P
   Genes: manA

3. R39
   bDG6P <-> F6P
   Genes: pgi

4. R40
   G6P <-> F6P
   Genes: pgi

5. R41
   ATP + F6P -> ADP + FDP
   Genes: pfkA or pfkB

6. R43
   FDP -> F6P + PI
   Genes: glpX

7. R96
   F6P + G3P + 0.001 THI -> X5P + E4P
   Genes: tkt

8. R95
   0.001 THI + X5P + E4P -> F6P + G3P
   Genes: tkt

9. R97
   G3P + S7P <-> F6P + E4P
   Genes: tal

10. R270
   PEP + E4P -> PI + 3DDAH7P
   Genes: aroG

11. R271
   3DDAH7P -> PI + DQT
   Genes: aroB

12. R272
   DQT -> DHSK
   Genes: aroD

13. R273
   NADPH + DHSK -> NADP + SME
   Genes: aroE

14. R274
   ATP + SME -> ADP + SME3P
   Genes: aroK

15. R275
   PEP + SME3P -> PI + 3PSME
   Genes: aroA

16. R276
   3PSME -> PI + CHOR
   Genes: aroF

17. R277
   GLN + CHOR -> PYR + GLU + AN
   Genes: trpE

18. R278
   PRPP + AN -> PPi + NPRAN
   Genes: trpD

19. R279
   NPRAN -> CPAD5P
   Genes: hisA

20. R280
   CPAD5P -> CO2 + IGP
   Genes: trpC

21. R281
   SER + IGP -> G3P + TRP
   Genes: trpA and trpB

22. R44
   FDP <-> DHAP + G3P
   Genes: fba

23. R45
   DHAP <-> G3P
   Genes: tpi

24. R46
   NAD + PI + G3P <-> NADH + 13PDG
   Genes: gap

25. R48
   ADP + 13PDG <-> ATP + 3PG
   Genes: pgk

26. R49
   3PG <-> 2PG
   Genes: gpm2 or gpm1

27. R50
   2PG <-> PEP
   Genes: eno

28. R51
   H + ADP + PEP -> ATP + PYR
   Genes: pykA

29. R52
   PYR + LIPO + 0.001 THI -> CO2 + ADLIPO
   Genes: aceE

30. R53
   ADLIPO + COA <-> DLIPO + ACCOA
   Genes: dlaT

31. R55
   ACCOA + OA -> COA + CIT
   Genes: gltA2 or citA or prpC

32. R56
   CIT <-> CISACONITATE
   Genes: acn

33. R57
   CISACONITATE <-> ICIT
   Genes: acn

34. R58
   NADP + ICIT -> NADPH + CO2 + AKG
   Genes: icd1 or icd2

35. R59
   LIPO + AKG -> CO2 + SDLIPO

36. R60
   COA + SDLIPO -> DLIPO + SUCCOA

37. R54
   NAD + DLIPO <-> NADH + LIPO
   Genes: lpdC

38. R150
   LIPO + OXOMETHYLPENTANOATE -> CO2 + 2MBUTLIPO
   Genes: bkdA and bkdB

39. R151
   COA + 2MBUTLIPO <-> DLIPO + 2MBUTCOA
   Genes: bkdC

40. R152
   MK + 2MBUTCOA -> MKH2 + 2MBECOA
   Genes: fadE23

41. R153
   2MBECOA -> HMBUTCOA
   Genes: echA8 or echA6 or echA14 or echA12

42. R154
   NAD + HMBUTCOA -> NADH + MAACCOA
   Genes: echA21 or Rv1144

43. R155
   COA + MAACCOA <-> ACCOA + PROPIONYLCOA
   Genes: fadA3

44. R76
   COA + ACETYLP <-> PI + ACCOA
   Genes: pta

45. R103
   ACCOA + GLX -> COA + MAL
   Genes: glcB

46. R64
   FUM <-> MAL
   Genes: fum

47. R65
   NAD + MAL <-> NADH + OA
   Genes: mdh

48. R82
   OA + PROPIONYLCOA -> COA + 2METHYLCITRATE
   Genes: prpC

49. R83
   2METHYLCITRATE -> 2METHYLCISACONITATE
   Genes: prpD

50. R84
   2METHYLCISACONITATE -> METHYLISOCITRATE
   Genes: acn

51. R85
   METHYLISOCITRATE -> PYR + SUCC
   Genes: icl1

52. R69
   ATP + PI + PYR -> PPi + PEP + AMP
   Genes: ppdK

53. R101
   GDP + CO2 + PEP <-> GTP + OA
   Genes: pckA

54. R100
   PYR + BIOTIN_CO2 <-> OA + 0.999 BIOT
   Genes: pca

55. R426
   ATP + BIOT -> PPi + AMP + BIOTIN_BCCP
   Genes: birA

56. R427
   ATP + HCO3 + BIOTIN_BCCP -> ADP + PI + BIOTIN_CO2
   Genes: accA1 or accA2 or accA3

57. R156
   PROPIONYLCOA + BIOTIN_CO2 -> SMMALONYLCOA + 0.999 BIOT
   Genes: accD3 or accD1 or accD2 or accD3 or accD4 or accD5 or accD6

58. R80
   SMMALONYLCOA -> CO2 + PROPIONYLCOA
   Genes: accD2 or accD5

59. R78
   COA + PROPIONYLP <-> PI + PROPIONYLCOA
   Genes: pta

60. R86
   MK + PROPIONYLCOA -> MKH2 + ACRCOA
   Genes: fadE23

61. R114
   MKH2 + 0.001 MOLYBDENUM + NO3 -> 2 H + MK + NO2
   Genes: narG and narH and narI and narJ or narX

62. R4
   GL3P + MK -> MKH2 + DHAP
   Genes: glpD2 or glpD1

63. R364
   DHAP + ISUCC -> PI + QA
   Genes: nadA

64. R365
   PRPP + QA -> PPi + CO2 + NACN
   Genes: nadC

65. R368
   ATP + NACN -> PPi + NAAD
   Genes: nadD

66. R369
   ATP + NH3 + NAAD -> NAD + PPi + AMP
   Genes: nadE

67. R370
   ATP + GLN + NAAD -> NAD + PPi + AMP + GLU
   Genes: nadE

68. R135
   GLU -> CO2 + GABA
   Genes: gadB

69. R136
   AKG + GABA <-> SUCCSAL + GLU
   Genes: gabT

70. R149
   AKG + ILE <-> GLU + OMVAL
   Genes: ilvE

71. R190
   AKG + TYR <-> GLU + 4HPP
   Genes: aspB or aspC

72. R191
   O2 + 4HPP -> CO2 + HOMOGEN
   Genes: Rv1322A

73. R192
   O2 + HOMOGEN -> MACAC

74. R193
   MACAC <-> FUACAC

75. R194
   FUACAC -> FUM + ACTAC

76. R166
   ATP + COA + ACTAC -> PPi + AMP + AACCOA

77. R167
   SUCCOA + ACTAC <-> SUCC + AACCOA
   Genes: scoA and scoB

78. R63
   ADP + PI + SUCCOA <-> ATP + COA + SUCC
   Genes: sucD and sucC

79. R122
   MK + SUCC <-> MKH2 + FUM
   Genes: sdhA and sdhB and sdhC and sdhD

80. R123
   SUCC + FAD <-> FUM + FADH2
   Genes: sdhA and sdhB and sdhC and sdhD or frdA and frdB and frdC and frdD

81. R320
   SAICAR <-> FUM + AICAR
   Genes: purB

82. R321
   FTHF + AICAR <-> THF + PRFICA
   Genes: purH

83. R322
   PRFICA <-> IMP
   Genes: purH

84. R349
   GTP + ASP + IMP -> PI + GDP + ASUC
   Genes: purA

85. R350
   ASUC <-> FUM + AMP
   Genes: purB

86. R362
   FUM + ASP -> SUCC + ISUCC
   Genes: nadB

87. R175
   ISUCC -> OA + NH3

88. R225
   OA + GLU <-> AKG + ASP
   Genes: aspB or aspC

89. R61
   AKG -> CO2 + SUCCSAL
   Genes: Rv1248c or menD

90. R137
   NADP + SUCCSAL -> NADPH + SUCC
   Genes: gabD1 or gabD2

91. R890
   SUCC -> H

92. R904
   SUCC -> CIT

93. R905
   SUCC -> FUM

94. R62
   COA + AKG + FERI -> CO2 + SUCCOA + FERO
   Genes: Rv2454c and Rv2455c

95. R112
   6 FERO + H2SO3 <-> 6 FERI + H2S
   Genes: sirA

96. R133
   NADP + 2 FERO <-> NADPH + 2 FERI
   Genes: fprA or fprB

97. SM MOL (SM_MOL)
   0.146 MK + 0.188 NAD + 0.168 NADP + 0.012 LIPO + 0.163 COA + 0.001 FERO + 0.001 FERI + 0.159 FAD + 0.001 FE2 + 0.001 FE3 + 0.01 HEME_FE3 + 0.01 HEME_FE2 + 0.01 SPRMD + 0.01 MTR1P + 0.274 FMN + 0.012 ACP + 0.012 MBT_HOLO + 0.163 MAS -> SMALLMOLECULES

98. BIOMASS
   47 ATP + 0.01 DPP + 0.02 TAGbio + 0.214 Protein + 0.036 RNA + 0.022 DNA + 0.05 SMALLMOLECULES + 0.01 PE + 0.09 PIMS + 0.008 LAM + 0.234 MAPC + 0.17 P_L_GLX -> 47 ADP + 47 PI + BIOMASS

99. R251
   H2S + ASER -> AC + CYS
   Genes: cysK1 or cysM

100. R67
   ATP + COA + AC -> PPi + ACCOA + AMP
   Genes: acs

101. R203
   ACCOA + GLU <-> COA + NAGLU
   Genes: argA

102. R204
   ATP + NAGLU -> ADP + NAGLUP
   Genes: argB

103. R205
   NADPH + NAGLUP -> PI + NADP + NAGLUS
   Genes: argC

104. R206
   GLU + NAGLUS -> AKG + NAORN
   Genes: argD

105. R140
   AKG + HYDROXYGLU -> GLU + HYDROXYAKG

106. R195
   AKG + PHE <-> GLU + PHPYR
   Genes: aspB or aspC

107. R196
   ATP + GLU + NH3 -> ADP + PI + GLN
   Genes: glnA1 or glnA3 or glnA4

108. R197
   NADH + AKG + GLN <-> NAD + 2 GLU
   Genes: gltB and gltD

109. R198
   NADPH + AKG + NH3 <-> NADP + GLU
   Genes: gdh

110. R199
   ATP + GLU -> ADP + GLUP
   Genes: proB

111. R200
   NADPH + GLUP -> PI + NADP + GLUGSAL
   Genes: proA

112. R201
   GLUGSAL <-> P5C

113. R139
   NAD + P5C -> NADH + HYDROXYGLU
   Genes: rocA

114. R142
   NAD + P5C -> NADH + GLU
   Genes: rocA

115. R207
   GLU + NAORN <-> ORN + NAGLU
   Genes: argJ

116. R144
   AKG + ORN -> GLU + GLUGSAL
   Genes: Rv2321c or Rv2322c

117. R214
   GLU + OMVAL <-> AKG + VAL
   Genes: ilvE

118. R219
   GLU + OXOMETHYLPENTANOATE <-> AKG + ILE
   Genes: ilvE

119. R224
   GLU + MOP <-> AKG + LEU
   Genes: ilvE

120. R235
   GLU + SAOPIM <-> AKG + SDAPIM
   Genes: argD or dapC

121. R248
   GLU + PHP <-> AKG + 3PSER
   Genes: serC

122. R249
   3PSER -> PI + SER
   Genes: serB2

123. R185
   THF + SER <-> METTHF + GLY
   Genes: glyA1 or glyA2

124. R186
   GLY + LIPOYLPROTEIN -> CO2 + SAP
   Genes: gcvB

125. R184
   SAP + THF -> METTHF + NH3 + DHLIPOYLPROTEIN
   Genes: gcvT

126. R187
   NAD + DHLIPOYLPROTEIN <-> NADH + LIPOYLPROTEIN
   Genes: lpdC

127. R106
   NADP + METTHF <-> NADPH + METHF
   Genes: folD

128. R107
   METHF <-> FTHF
   Genes: folD

129. R315
   FTHF + GAR -> THF + FGAR
   Genes: purN

130. R316
   ATP + GLN + FGAR -> ADP + PI + GLU + FGAM
   Genes: purL

131. R317
   ATP + FGAM -> ADP + PI + AIR
   Genes: purM

132. R318
   ATP + AIR + HCO3 -> ADP + PI + CAIR
   Genes: purK

133. R319
   ATP + ASP + CAIR -> ADP + PI + SAICAR
   Genes: purC

134. R467
   AIR -> AHMMP
   Genes: thiC

135. R468
   ATP + AHMMP -> ADP + AMPMP
   Genes: thiD

136. R469
   ATP + AMPMP -> ADP + MAHMPPP
   Genes: thiD

137. R472
   MAHMPPP + MPET -> PPi + THIP
   Genes: thiE

138. R473
   THIP -> PI + THI

139. R93
   R5P + 0.001 THI + X5P -> G3P + S7P
   Genes: tkt

140. R94
   G3P + 0.001 THI + S7P -> R5P + X5P
   Genes: tkt

141. R91
   RL5P <-> R5P
   Genes: rpiB

142. R92
   R1P <-> R5P
   Genes: pgmA

143. R287
   ATP + R5P <-> AMP + PRPP
   Genes: prsA

144. R261
   ATP + PRPP -> PPi + PRBATP
   Genes: hisG

145. R262
   PRBATP -> PPi + PRBAMP
   Genes: hisE

146. R263
   PRBAMP -> PRFP
   Genes: hisI

147. R264
   PRFP -> PRLP
   Genes: hisA

148. R265
   GLN + PRLP -> GLU + AICAR + DIMGP
   Genes: hisH

149. R266
   DIMGP -> IMACP
   Genes: hisB

150. R267
   GLU + IMACP <-> AKG + HISOLP
   Genes: hisC2 or hisC1

151. R284
   GLU + PHPYR <-> AKG + PHE
   Genes: aspB or aspC

152. R286
   GLU + 4HPP <-> AKG + TYR
   Genes: aspB or aspC

153. R413
   AKG + ICHOR -> CO2 + PYR + SHCHC
   Genes: menD

154. R70
   NAD + LAC <-> NADH + PYR
   Genes: serA2

155. R71
   NAD + LLAC <-> NADH + PYR
   Genes: lldD2 or Rv0694

156. R72
   NAD + MAL <-> NADH + CO2 + PYR
   Genes: mez

157. R141
   HYDROXYAKG <-> PYR + GLX
   Genes: htrA

158. R211
   2 PYR + 0.001 THI -> CO2 + ACLAC
   Genes: ilvN and ilvB1

159. R212
   NADPH + ACLAC -> NADP + DHMVA
   Genes: ilvC

160. R213
   DHMVA -> OMVAL
   Genes: ilvD

161. R168
   LIPO + OMVAL -> CO2 + IBUTLIPO
   Genes: bkdA and bkdB

162. R169
   COA + IBUTLIPO <-> DLIPO + IBUTCOA
   Genes: bkdC

163. R161
   COA + 3MBUTLIPO <-> DLIPO + 3MBUTCOA
   Genes: bkdC

164. R162
   MK + 3MBUTCOA -> MKH2 + 3MBECOA
   Genes: fadE23

165. R163
   BIOTIN_CO2 + 3MBECOA -> 0.999 BIOT + MGLUTCOA
   Genes: accD3 or accD1 or accD2 or accD3 or accD4 or accD5 or accD6

166. R164
   MGLUTCOA -> HMGLUTCOA

167. R165
   HMGLUTCOA -> ACCOA + ACTAC

168. R220
   ACCOA + OMVAL -> COA + IPPMAL
   Genes: leuA

169. R221
   IPPMAL <-> CBHCAP
   Genes: leuC and leuD

170. R222
   NAD + CBHCAP -> NADH + OICAP
   Genes: leuB

171. R223
   OICAP -> CO2 + MOP

172. R160
   LIPO + MOP -> CO2 + 3MBUTLIPO
   Genes: bkdB and bkdA

173. R250
   ACCOA + SER <-> COA + ASER
   Genes: cysE

174. R252
   ACCOA + HSER <-> COA + OAHSER
   Genes: metA

175. R253
   CYS + OAHSER -> AC + LLCT
   Genes: metB

176. R75
   ATP + AC -> ADP + ACETYLP
   Genes: ackA

177. R77
   ACETYLP -> PI + AC
   Genes: acyP

178. R241
   LLCT -> PYR + NH3 + HCYS
   Genes: metC

179. R242
   SAM + HCYS -> MET + SAH
   Genes: mmuM

180. R245
   MTHF + HCYS <-> THF + MET
   Genes: metE

181. R259
   ATP + MET -> PI + PPi + SAM
   Genes: metK

182. PROT
   40.74 ATP + 0.429 GLU + 0.56 PRO + 0.696 ARG + 0.389 ILE + 0.537 ASP + 0.213 ASN + 0.556 THR + 0.094 CYS + 0.192 LYS + 0.541 SER + 0.958 GLY + 0.187 TYR + 0.26 PHE + 0.283 GLN + 0.832 VAL + 0.899 LEU + 0.173 MET + 1.324 ALA + 0.208 HIS + 0.132 TRP -> Protein

183. R302
   METTHF + FADH2 + dUMP <-> FAD + THF + DTMP
   Genes: thyX

184. R303
   METTHF + dUMP <-> DTMP + DHF
   Genes: thyA

185. R408
   NADPH + DHF -> NADP + THF
   Genes: dfrA

186. R409
   ATP + GLU + THF -> ADP + PI + THFG
   Genes: folC

187. R410
   THFG -> GLU + THF

188. R407
   ATP + GLU + DHPT -> ADP + PI + DHF
   Genes: folC

189. R428
   ATP + GLU -> PPi + AMP + TRNA_GLU
   Genes: gltS

190. R429
   NADPH + TRNA_GLU -> NADP + GLU1SEMIALD
   Genes: hemA

191. R430
   GLU1SEMIALD -> 5_AMINO_LEVULINATE
   Genes: hemL

192. R431
   2 5_AMINO_LEVULINATE -> PORPHOBILILOGIN
   Genes: hemB

193. R432
   4 PORPHOBILILOGIN -> 4 NH3 + Hydroxymethylbilane
   Genes: hemC

194. R433
   Hydroxymethylbilane -> UROPORPHYRINOGEN_III
   Genes: hemD

195. R434
   UROPORPHYRINOGEN_III -> 4 CO2 + CoproporphyrinogenIII
   Genes: hemE

196. R435
   2 O2 + CoproporphyrinogenIII -> 2 CO2 + 2 H2O2 + ProtoporphyrinogenIX

197. R437
   1.5 O2 + ProtoporphyrinogenIX -> Protoporphyrin
   Genes: Rv2677 or hemK

198. R438
   FE2 + Protoporphyrin -> PROTOHEME_FE2
   Genes: hemZ

199. R439
   PROTOHEME_FE2 + FPP -> PPi + HEME_FE2

200. R125
   MKH2 + 2 HEME_FE3 <-> MK + 2 HEME_FE2
   Genes: qcrC and qcrA and qcrB and qcrB and Rv1451 and Rv1456c and fixA and fixB and ctaC and ctaD and ctaE and ctaD and cydA and cydB or cydA and cydB

201. R126
   0.5 O2 + 2 HEME_FE2 -> 6 H + 2 HEME_FE3
   Genes: qcrC and qcrA and qcrB and qcrB and Rv1451 and Rv1456c and fixA and fixB and ctaC and ctaD and ctaE and ctaD and cydA and cydB

202. R127
   0.5 O2 + 2 HEME_FE2 -> 2 H + 2 HEME_FE3
   Genes: cydA and cydB

203. R119
   MK + NADH -> 4 H + MKH2 + NAD
   Genes: nuoA and nuoB and nuoC and nuoD and nuoE and nuoF and nuoG and nuoH and nuoI and nuoJ and nuoK and nuoL and nuoM and nuoN

204. R120
   MK + NADH -> MKH2 + NAD
   Genes: ndh or ndhA

205. R121
   MK + NADPH -> MKH2 + NADP
   Genes: lpdC

206. R170
   MK + IBUTCOA -> MKH2 + MACRCOA
   Genes: fadE23

207. R171
   MACRCOA -> HIBUTCOA
   Genes: echA8 or echA6 or echA14 or echA12

208. R172
   HIBUTCOA -> COA + HIBUT

209. R173
   NAD + HIBUT -> NADH + METHYMALONATE
   Genes: Rv1144 or mmsB

210. R174
   NAD + COA + METHYMALONATE -> NADH + CO2 + PROPIONYLCOA
   Genes: mmsA

211. R533
   PROPIONYLCOA + ACP -> COA + PROPIONYLACP
   Genes: fabD or fabD2 and acpM

212. R534
   12 NADPH + 6 MALACP + PROPIONYLACP -> 12 NADP + 6 CO2 + 6 ACP + PENTADECANOYL_ACP
   Genes: fas

213. R496
   ACCOA + ACP <-> COA + ACACP
   Genes: fabD or fabD2 and acpM

214. R497
   4 NADPH + ACACP + 2 MALACP -> 4 NADP + 2 CO2 + 2 ACP + HEXANOYL_ACP
   Genes: fas

215. R509
   COA + HEXANOYL_ACP <-> ACP + HEXANOYL_COA
   Genes: fabD or fabD2 and acpM

216. R510
   COA + TETRADECANOYL_ACP <-> ACP + TETRADECANOYL_COA
   Genes: fabD or fabD2 and acpM

217. R511
   COA + HEXADECANOYL_ACP <-> ACP + HEXADECANOYL_COA
   Genes: fabD or fabD2 and acpM

218. R512
   COA + 9_HEXADECENOYL_ACP <-> ACP + 9_HEXADECENOYL_COA
   Genes: fabD or fabD2 and acpM

219. R566
   NAD + COA + FAD + 9_HEXADECENOYL_COA -> NADH + ACCOA + FADH2 + CIS_DELTA_5_TETRADECANOYL_COA
   Genes: fadE1 or fadE2 or Rv0215c or fadE4 or fadE5 or fadE6 or fadE7 or fadE9 or fadE10 or fadE12 or fadE13 or mbtN or fadE15 or fadE16 or fadE18 or fadE17 or fadE20 or fadE21 or fadE22 or fadE24 or fadE23 or fadE25 or fadE26 or fadE27 or fadE29 or fadE28 or fadE30 or fadE31 or fadE32 or fadE33 or fadE34 or fadE36 or fadE35 or fadE8 or fadE19 and echA1 or echA2 or echA3 or echA4 or echA5 or echA7 or echA8 or echA9 or echA11 or echA10 or echA12 or echA13 or echA14 or echA15 or echA16 or echA17 or echA19 or echA20 or echA21 or echA6 and fadB2 or fadB3 or fadB5 or fadB4 and fadA2 or fadA3 or fadA5 or fadA6 or fadA4 or Rv0859

220. R419
   4 ACCOA -> 3 COA + PIMELOYL_COA

221. R420
   ALA + PIMELOYL_COA -> CO2 + COA + 8_AMINO7_OXONONANOATE
   Genes: bioF1 and bioF2

222. R421
   SAM + 8_AMINO7_OXONONANOATE -> 7_8_DIAMINONONANOATE + SAM_2_OXOBUTANOATE
   Genes: bioA

223. R423
   ATP + CO2 + 7_8_DIAMINONONANOATE -> ADP + Dethiobiotin
   Genes: bioD

224. R424
   H2S + SAM + Dethiobiotin -> BIOT + DA
   Genes: bioB

225. R338
   PI + DA <-> AD + DR1P
   Genes: deoD

226. R333
   PRPP + AD -> PPi + AMP
   Genes: apt

227. R340
   R1P + AD <-> PI + ADN
   Genes: deoD

228. R344
   ADN -> NH3 + INS
   Genes: add

229. R339
   R1P + HYXN <-> PI + INS
   Genes: deoD

230. R351b
   ATP + ADN <-> ADP + AMP
   Genes: adoK

231. R337
   PI + DIN <-> HYXN + DR1P
   Genes: deoD

232. R338b
   DR1P <-> R5P
   Genes: pgmA

233. R335
   PRPP + HYXN -> PPi + IMP
   Genes: hpt

234. R355
   NAD + IMP -> NADH + XMP
   Genes: guaB2 and guaB3 and guaB1

235. R356
   ATP + GLN + XMP -> PPi + AMP + GLU + GMP
   Genes: guaA

236. R712
   F6P + GLN <-> GLU + GA6P
   Genes: glmS

237. R714
   GA6P <-> F6P + NH3

238. R715
   GA1P <-> GA6P
   Genes: pgmA

239. R713
   GLU -> DGLU
   Genes: murI

240. R724
   ATP + DGLU + UDP_91_NAM_58_NGM_93_ALA -> ADP + PI + UDP_91_NAM_58_NGM_93_ALAGLU
   Genes: murD

241. R725
   ATP + MDAPIM + UDP_91_NAM_58_NGM_93_ALAGLU -> ADP + PI + UDP_91_NAM_58_NGM_93_AGMDAPIM
   Genes: murE

242. R726
   ATP + ALAALA + UDP_91_NAM_58_NGM_93_AGMDAPIM -> ADP + PI + UDP_91_NAM_58_NGM_93_AGMDAPIMAA
   Genes: murF

243. R727
   DPP + UDP_91_NAM_58_NGM_93_AGMDAPIMAA <-> UMP + LIPID1
   Genes: murX

244. R728
   UDPNAG + LIPID1 -> UDP + LIPID2
   Genes: murG

245. R729
   ATP + NH3 + LIPID2 -> ADP + PI + LIPID2_AMIDATED

246. R730
   LIPID2_AMIDATED -> DPP + PEPTIDOGLYCAN

247. R14
   GDPMAN + DPP -> GDP + PPM
   Genes: ppm1

248. R610
   PPM + AC3PIM3 -> DPP + AC3PIM4

249. R611
   PPM + AC3PIM4 -> DPP + AC3PIM5

250. R612
   HEXADECANOYL_ACP + AC3PIM5 <-> ACP + AC4PIM5
   Genes: Rv2611c

251. R613
   PPM + AC4PIM5 -> DPP + AC4PIM6
   Genes: Rv1500

252. R614
   PPM + AC4PIM6 -> DPP + AC4PIM7

253. PIMS
   0.082 AC2PIM1 + 0.082 AC2PIM2 + 0.082 AC3PIM5 + 0.082 AC4PIM6 + 0.082 AC4PIM7 -> PIMS

254. R695
   DPP + PRPP -> PPi + DPPPR
   Genes: ubiA

255. R696
   DPPPR -> PI + DPPR

256. R697
   DPPR -> ARAFDPP
   Genes: dprE1 and dprE2

257. R705
   ARAFDPP + GALACTANDPP <-> DPP + ARA_91_1_93_GALACTANDPP
   Genes: aftA

258. R706
   70 ARAFDPP + ARA_91_1_93_GALACTANDPP <-> 70 DPP + ARABINOGALACTANDPP
   Genes: embA and embB

259. R731
   ARABINOGALACTANDPP + 30 PEPTIDOGLYCAN -> DPP + ARABINOGALACTAN_PEPTIDOGLYCAN

260. MAPC
   0.008 ARABINOGALACTAN_PEPTIDOGLYCAN + 0.238 TREHALOSEMONOMYCOLATE -> 0.238 TRE + MAPC
   Genes: fbpA and fbpB and fbpC

261. R30
   MLT <-> TRE

262. R700
   DPP + UDPNAG -> UMP + NAGDPP

263. R701
   DTDPRHAM + NAGDPP -> DTDP + RHAMNAGDPP
   Genes: wbbL1 or wbbL2

264. R304
   ATP + DTMP <-> ADP + DTDP
   Genes: tmk

265. R305
   ATP + DTDP <-> ADP + DTTP
   Genes: ndkA

266. R707
   G1P + DTTP -> PPi + DTDPGLC
   Genes: rmlA

267. R708
   DTDPGLC <-> DTDP4DH6DGLC
   Genes: rmlB or galE1 or Rv3468 or Rv3784

268. R709
   DTDP4DH6DGLC -> DTDP4DH6DMAN
   Genes: rmlC

269. R710
   NADPH + DTDP4DH6DMAN -> NADP + DTDPRHAM
   Genes: rmlD

270. R661
   PHDIM + DTDPRHAM -> DTDP + PHDIMRHAM1
   Genes: Rv2962c

271. R667
   GDPFUC + 3 SAM + DTDP + PHBAD1 -> SAH + PHBAD2
   Genes: Rv2957

272. R662
   DTDPRHAM + PHDIMRHAM1 -> DTDP + PHDIMRHAM2
   Genes: Rv2958c

273. R664
   HBA + DTDPRHAM -> DTDP + HBARHAM1
   Genes: Rv2962c

274. R665
   HBA + DTDPRHAM -> DTDP + HBARHAM2
   Genes: Rv2958c

275. R666
   SAM + HBARHAM2 -> SAH + PHBAD1
   Genes: Rv2959c

276. DNA
   4.44 ATP + 1.061 dCTP + 0.557 DTTP + 0.557 dATP + 1.061 dGTP -> 4.44 ADP + 4.44 PI + 3.24 PPi + DNA

277. R702
   RHAMNAGDPP + 30 UDPGALF <-> 30 UDP + GALACTANDPP
   Genes: glfT2

278. R293
   ATP + UMP <-> ADP + UDP
   Genes: cmk

279. R311
   PPi + UMP -> PRPP + URA
   Genes: upp

280. R291
   PRPP + OROA -> PPi + OMP
   Genes: pyrE

281. R292
   OMP -> CO2 + UMP
   Genes: pyrF

282. R312
   PRPP + URA -> PPi + UMP
   Genes: upp

283. R313
   GLN + PRPP -> PPi + GLU + PRAM
   Genes: purF

284. P L GLX (P_L_GLX)
   3.4 GLU + 3.4 GLN -> P_L_GLX
   Genes: glnA1

285. R314
   ATP + GLY + PRAM -> ADP + PI + GAR
   Genes: purD

286. R334
   PRPP + GN -> PPi + GMP
   Genes: hpt

287. R328
   GMP + dATP <-> GDP + dADP
   Genes: gmk

288. R354
   ATP + dADP <-> ADP + dATP
   Genes: ndkA

289. R357
   ATP + GMP <-> ADP + GDP
   Genes: gmk

290. R336
   PRPP + XAN -> PPi + XMP

291. R367
   PRPP + NAC -> PPi + NACN
   Genes: pncB2

292. R388d
   NACN + DMB -> ARP

293. R457b
   ARP + ADENOSYLCOBINAMIDE_GDP -> GMP + ADOCBL

294. LAM
   4.5 ARAFDPP + 0.064 LM -> 4.5 DPP + LAM
   Genes: embC

295. R513
   COA + OCTADECANOYL_ACP <-> ACP + OCTADECANOYL_COA
   Genes: fabD or fabD2 and acpM

296. R514
   COA + 9_OCTADECENOYL_ACP <-> ACP + 9_OCTADECENOYL_COA
   Genes: fabD or fabD2 and acpM

297. R565
   NAD + COA + FAD + 9_OCTADECENOYL_COA -> NADH + ACCOA + FADH2 + 9_HEXADECENOYL_COA
   Genes: fadE1 or fadE2 or Rv0215c or fadE4 or fadE5 or fadE6 or fadE7 or fadE9 or fadE10 or fadE12 or fadE13 or mbtN or fadE15 or fadE16 or fadE18 or fadE17 or fadE20 or fadE21 or fadE22 or fadE24 or fadE23 or fadE25 or fadE26 or fadE27 or fadE29 or fadE28 or fadE30 or fadE31 or fadE32 or fadE33 or fadE34 or fadE36 or fadE35 or fadE8 or fadE19 and echA1 or echA2 or echA3 or echA4 or echA5 or echA7 or echA8 or echA9 or echA11 or echA10 or echA12 or echA13 or echA14 or echA15 or echA16 or echA17 or echA19 or echA20 or echA21 or echA6 and fadB2 or fadB3 or fadB5 or fadB4 and fadA2 or fadA3 or fadA5 or fadA6 or fadA4 or Rv0859

298. R583
   GL3P + 0.1 HEXACOSANOYL_COA + 0.2 HEXADECANOYL_COA + 0.1 9_HEXADECENOYL_COA + 0.1 OCTADECANOYL_COA + 0.1 9_OCTADECENOYL_COA + 0.1 EICOSANOYL_COA + 0.1 TETRACOSANOYL_COA + 0.1 NONADECANOYL_COA + 0.1 PENTADECANOYL_COA -> COA + AGL3P
   Genes: plsB2 or plsB1

299. R587
   0.1 HEXACOSANOYL_COA + 0.2 HEXADECANOYL_COA + 0.1 9_HEXADECENOYL_COA + 0.1 OCTADECANOYL_COA + 0.1 9_OCTADECENOYL_COA + 0.1 EICOSANOYL_COA + 0.1 TETRACOSANOYL_COA + 0.1 NONADECANOYL_COA + 0.1 PENTADECANOYL_COA + AGL3P -> COA + PA
   Genes: plsC or Rv2182c

300. R571
   PA -> PI + DAG

301. R573
   DAG -> 0.2 HEXADECANOATE + 0.1 OCTADECANOATE + 0.1 9_OCTADECENOATE + 0.1 EICOSANOATE + 0.1 tetracosanoate + 0.1 HEXACOSANOATE + 0.1 PENTADECANOATE + 0.1 NONADECANOATE + MAG

302. R544
   ATP + COA + 9_OCTADECENOATE -> PPi + AMP + 9_OCTADECENOYL_COA
   Genes: fadD34 or fadD10 or fadD7 or fadD5 or fadD4 or fadD2 or Rv0275c or fadD30 or fadD8 or Rv0852 or fadD14 or fadD21 or fadD36 or fadD6 or mbtM or fadD12 or fadD25 or fadD24 or fadD1 or fadD31 or fadD15 or fadD35 or fadD9 or fadD26 or fadD28 or fadD22 or fadD29 or fadD13 or fadD17 or fadD18 or fadD19 or fadD3 or fadD32 or fadD23

303. R545
   ATP + COA + EICOSANOATE -> PPi + AMP + EICOSANOYL_COA
   Genes: fadD34 or fadD10 or fadD7 or fadD5 or fadD4 or fadD2 or Rv0275c or fadD30 or fadD8 or Rv0852 or fadD14 or fadD21 or fadD36 or fadD6 or mbtM or fadD12 or fadD25 or fadD24 or fadD1 or fadD31 or fadD15 or fadD35 or fadD9 or fadD26 or fadD28 or fadD22 or fadD29 or fadD13 or fadD17 or fadD18 or fadD19 or fadD3 or fadD32 or fadD23

304. R515
   COA + EICOSANOYL_ACP <-> ACP + EICOSANOYL_COA
   Genes: fabD or fabD2 and acpM

305. R516
   COA + DOCOSANOYL_ACP <-> ACP + DOCOSANOYL_COA
   Genes: fabD or fabD2 and acpM

306. R517
   COA + TETRACOSANOYL_ACP <-> ACP + TETRACOSANOYL_COA
   Genes: fabD or fabD2 and acpM

307. R518
   COA + HEXACOSANOYL_ACP <-> ACP + HEXACOSANOYL_COA
   Genes: fabD or fabD2 and acpM

308. R519
   COA + OCTACOSANOYL_ACP <-> ACP + OCTACOSANOYL_COA
   Genes: fabD or fabD2 and acpM

309. R520
   COA + NONADECANOYL_ACP <-> ACP + NONADECANOYL_COA
   Genes: fabD or fabD2 and acpM

310. R521
   COA + HEPTADECANOYL_ACP <-> ACP + HEPTADECANOYL_COA
   Genes: fabD or fabD2 and acpM

311. R522
   COA + PENTADECANOYL_ACP <-> ACP + PENTADECANOYL_COA
   Genes: fabD or fabD2 and acpM

312. R599
   HEXADECANOYL_ACP + AC1PIM1 <-> ACP + AC2PIM1
   Genes: Rv2611c

313. R600
   HEXADECANOYL_ACP + AC2PIM1 <-> ACP + AC3PIM1
   Genes: Rv2611c

314. R601
   HEXADECANOYL_ACP + AC3PIM1 <-> ACP + AC4PIM1
   Genes: Rv2611c

315. R603
   HEXADECANOYL_ACP + AC1PIM2 <-> ACP + AC2PIM2
   Genes: Rv2611c

316. R604
   HEXADECANOYL_ACP + AC2PIM2 <-> ACP + AC3PIM2
   Genes: Rv2611c

317. R605
   HEXADECANOYL_ACP + AC3PIM2 <-> ACP + AC4PIM2
   Genes: Rv2611c

318. R607
   HEXADECANOYL_ACP + AC1PIM3 <-> ACP + AC2PIM3
   Genes: Rv2611c

319. R608
   HEXADECANOYL_ACP + AC2PIM3 <-> ACP + AC3PIM3
   Genes: Rv2611c

320. R609
   HEXADECANOYL_ACP + AC3PIM3 <-> ACP + AC4PIM3
   Genes: Rv2611c

321. R618
   ACP + MALCOA -> COA + MALACP
   Genes: fabD or fabD2 and acpM

322. R497b
   8 NADPH + ACACP + 4 MALACP -> 8 NADP + 4 CO2 + 4 ACP + OCTANOYL_ACP
   Genes: fas

323. R619
   SMMALONYLCOA + ACP -> COA + RMMALONYLACP
   Genes: fabD or fabD2 and acpM

324. R672
   6 NADPH + OCTADECANOYL_COA + 3 RMMALONYLACP -> 6 NADP + 3 CO2 + COA + 2 ACP + MYCOLIPANOIC_ACP
   Genes: pks3 and pks4

325. R673
   5 NADPH + OCTADECANOYL_COA + 3 RMMALONYLACP -> 5 NADP + 3 CO2 + COA + 2 ACP + MYCOLIPENOYL_ACP
   Genes: pks3 and papA3

326. DAT
   0.69 TRE6P + 1.38 MYCOLIPENOYL_ACP -> 1.38 ACP + DIACYLTREHALOSE

327. R674
   4 NADPH + OCTADECANOYL_COA + 3 RMMALONYLACP -> 4 NADP + 3 CO2 + COA + 2 ACP + MYCOLIPDIENOYL_ACP
   Genes: pks3 and mmpL10

328. R427b
   OCTANOYL_ACP -> ACP + APO_LIPO
   Genes: lipB

329. R427c
   2 H2S + 2 SAM + APO_LIPO -> LIPO + 2 MET + 2 DA
   Genes: lipA

330. R345
   DA -> NH3 + DIN
   Genes: add

331. R498
   12 NADPH + ACACP + 6 MALACP -> 12 NADP + 6 CO2 + 6 ACP + TETRADECANOYL_ACP
   Genes: fas

332. R499
   14 NADPH + ACACP + 7 MALACP -> 14 NADP + 7 CO2 + 7 ACP + HEXADECANOYL_ACP
   Genes: fas

333. R594
   GL3P + HEXADECANOYL_ACP -> ACP + A160GL3P
   Genes: plsB2

334. R595
   A160GL3P + TUBERCULOSTEROYL_ACP -> ACP + PA_TBA
   Genes: plsC or Rv2182c

335. R596
   CTP + PA_TBA -> PPi + CDPDAG_TBA
   Genes: cdsA

336. R597
   MI + CDPDAG_TBA -> CMP + PI_TBA
   Genes: pgsA1

337. R598
   GDPMAN + PI_TBA -> GDP + AC1PIM1
   Genes: pimA

338. R602
   GDPMAN + AC1PIM1 -> GDP + AC1PIM2
   Genes: mgtA

339. R606
   GDPMAN + AC1PIM2 -> GDP + AC1PIM3

340. R649
   2 NADPH + SMMALONYLCOA + HEXADECANOYL_ACP -> 2 NADP + CO2 + COA + TUBERCULOSTEROYL_ACP
   Genes: mas

341. R500
   13 NADPH + ACACP + 7 MALACP -> 13 NADP + 7 CO2 + 7 ACP + 9_HEXADECENOYL_ACP
   Genes: fas

342. R501
   16 NADPH + ACACP + 8 MALACP -> 16 NADP + 8 CO2 + 8 ACP + OCTADECANOYL_ACP
   Genes: fas

343. R502
   15 NADPH + ACACP + 8 MALACP -> 15 NADP + 8 CO2 + 8 ACP + 9_OCTADECENOYL_ACP
   Genes: fas

344. R503
   18 NADPH + ACACP + 9 MALACP -> 18 NADP + 9 CO2 + 9 ACP + EICOSANOYL_ACP
   Genes: fas

345. R644
   0.25 EICOSANOYL_ACP + 0.25 DOCOSANOYL_ACP + 0.25 TETRACOSANOYL_ACP + 0.25 OCTACOSANOYL_ACP + MAS -> ACP + ACYL_MAS
   Genes: fadD28

346. R645
   8 NADPH + 4 SMMALONYLCOA + ACYL_MAS -> 8 NADP + 4 CO2 + 4 COA + MYCOCEROSOYL_MAS
   Genes: mas

347. R654
   2 MYCOCEROSOYL_MAS + PTC -> 2 MAS + DIM_CYTO
   Genes: papA5

348. DIM
   0.436 DIM_CYTO -> DIM
   Genes: mmpL7 and drrA and drrB and drrC

349. R646
   HEXADECANOYL_COA + MAS -> COA + HEXADECANOYL_MAS
   Genes: mas

350. R647
   12 NADPH + 6 SMMALONYLCOA + HEXADECANOYL_MAS -> 12 NADP + 6 CO2 + 5 COA + MAS + PTHIOCERANOYL_COA
   Genes: pks2

351. R648
   15 NADPH + 8 SMMALONYLCOA + HEXADECANOYL_MAS -> 15 NADP + 8 CO2 + 7 COA + MAS + HYDROXYPHTHIOCERANOYL_COA
   Genes: pks2

352. R670
   HYDROXYPHTHIOCERANOYL_COA + ACYL_TRE_S_COA -> 2 COA + SL1278_CYTO

353. R671
   SL1278_CYTO -> SL1278_WALL
   Genes: mmpL8

354. R659
   2 MYCOCEROSOYL_MAS + PPTC -> 2 MAS + PHDIM_CYTO
   Genes: papA5

355. R660
   PHDIM_CYTO -> PHDIM
   Genes: mmpL7 and drrA and drrB and drrC

356. R504
   20 NADPH + ACACP + 10 MALACP -> 20 NADP + 10 CO2 + 10 ACP + DOCOSANOYL_ACP
   Genes: fas

357. R505
   22 NADPH + ACACP + 11 MALACP -> 22 NADP + 11 CO2 + 11 ACP + TETRACOSANOYL_ACP
   Genes: fas

358. R506
   24 NADPH + ACACP + 12 MALACP -> 24 NADP + 12 CO2 + 12 ACP + HEXACOSANOYL_ACP
   Genes: fas

359. R507
   26 NADPH + ACACP + 13 MALACP -> 26 NADP + 13 CO2 + 13 ACP + OCTACOSANOYL_ACP
   Genes: fas

360. R535
   2 NADPH + MALACP + PENTADECANOYL_ACP -> 2 NADP + CO2 + ACP + HEPTADECANOYL_ACP
   Genes: fas

361. R536
   2 NADPH + MALACP + HEPTADECANOYL_ACP -> 2 NADP + CO2 + ACP + NONADECANOYL_ACP
   Genes: fas

362. R620
   MALACP + EICOSANOYL_COA -> CO2 + COA + BETA_KETO_C22_ACYL_ACP
   Genes: fabH

363. R621
   NADPH + BETA_KETO_C22_ACYL_ACP -> NADP + D_3_HYDROXY_C22_ACYL_ACP
   Genes: fabG1 or fabG2 or fabG3 or fabG4 or Rv2766c

364. R622
   D_3_HYDROXY_C22_ACYL_ACP -> TRANS_DELTA_2_ENOYL_C22_ACYL_ACP
   Genes: hadA and hadB or hadB and hadC

365. R623
   TRANS_DELTA_2_ENOYL_C22_ACYL_ACP -> CIS_DELTA_3_ENOYL_C22_ACYL_ACP
   Genes: echA10 or echA11

366. R624
   10 NADPH + 5 MALACP + CIS_DELTA_3_ENOYL_C22_ACYL_ACP -> 10 NADP + 5 CO2 + 5 ACP + CIS_DELTA_13_ENOYL_C32_ACYL_ACP
   Genes: kasA or kasB and fabG1 or fabG2 or fabG3 or fabG4 or Rv2766c and fcoT or htdZ and inhA

367. R625
   NADPH + MALACP + CIS_DELTA_13_ENOYL_C32_ACYL_ACP -> NADP + CO2 + ACP + CIS_DELTA_2_3_44_15_ENOYL_C34_ACYL_ACP
   Genes: kasA or kasB and fabG1 or fabG2 or fabG3 or fabG4 or Rv2766c and fcoT or htdZ and echA10 or echA11

368. R626
   16 NADPH + 8 MALACP + CIS_DELTA_2_3_44_15_ENOYL_C34_ACYL_ACP -> 16 NADP + 8 CO2 + 8 ACP + CIS_DELTA_2_19_44_31_ENOYL_C50_ACYL_ACP
   Genes: kasA or kasB and fabG1 or fabG2 or fabG3 or fabG4 or Rv2766c and fcoT or htdZ and inhA

369. R627
   2 NADP + 2 SAM + CIS_DELTA_2_19_44_31_ENOYL_C50_ACYL_ACP -> 2 NADPH + 2 SAH + CYCLOPROPYL_MEROACYL_ACP
   Genes: mmaA3 and cmaA2

370. R637
   ATP + 0.8 CYCLOPROPYL_MEROACYL_ACP + 0.05 CIS_METHOXY_MEROACYL_ACP + 0.05 CIS_KETO_MEROACYL_ACP + 0.05 TRANS_METHOXY_MEROACYL_ACP + 0.05 TRANS_KETO_MEROACYL_ACP -> PI + ACP + MEROACYL_AMP
   Genes: fadD32

371. R638
   HEXACOSANOYL_COA_CO2 + MEROACYL_AMP -> CO2 + COA + AMP + C78_3_OXY_MYCOLATE_ENZ
   Genes: pks13

372. R639
   NADPH + C78_3_OXY_MYCOLATE_ENZ -> C78MYCOLATE_ENZ

373. R640
   PPM + C78MYCOLATE_ENZ -> C78MYCOLATE_PP
   Genes: Rv3802c

374. R628
   16 NADPH + 8 MALACP + CIS_DELTA_3_ENOYL_C22_ACYL_ACP -> 16 NADP + 8 CO2 + 8 ACP + CIS_DELTA_19_ENOYL_C38_ACYL_ACP
   Genes: kasA or kasB and fabG1 or fabG2 or fabG3 or fabG4 or Rv2766c and fcoT or htdZ and inhA

375. R629
   NADPH + MALACP + CIS_DELTA_19_ENOYL_C38_ACYL_ACP -> NADP + CO2 + ACP + CIS_DELTA_2_3_44_21_ENOYL_C40_ACYL_ACP
   Genes: kasA or kasB and fabG1 or fabG2 or fabG3 or fabG4 or Rv2766c and fcoT or htdZ and echA10 or echA11

376. R630
   16 NADPH + 8 MALACP + CIS_DELTA_2_3_44_21_ENOYL_C40_ACYL_ACP -> 16 NADP + 8 CO2 + 8 ACP + CIS_DELTA_2_19_44_37_ENOYL_C56_ACYL_ACP
   Genes: kasA or kasB and fabG1 or fabG2 or fabG3 or fabG4 or Rv2766c and fcoT or htdZ and inhA

377. R631
   SAM + CIS_DELTA_2_19_44_37_ENOYL_C56_ACYL_ACP -> SAH + CIS_DELTA_37_ENOYL_METHY_HYDROXY_C56_ACYL_ACP
   Genes: mmaA4

378. R632
   2 NADP + 2 SAM + CIS_DELTA_37_ENOYL_METHY_HYDROXY_C56_ACYL_ACP -> 2 NADPH + 2 SAH + CIS_METHOXY_MEROACYL_ACP
   Genes: mmaA3 and mmaA2

379. R633
   2 NADP + SAM + CIS_DELTA_37_ENOYL_METHY_HYDROXY_C56_ACYL_ACP -> 2 NADPH + SAH + CIS_KETO_MEROACYL_ACP
   Genes: mmaA2

380. R634
   NADP + SAM + CIS_DELTA_37_ENOYL_METHY_HYDROXY_C56_ACYL_ACP -> NADPH + SAH + CIS_DELTA_37_ENOYL_DIMETHY_HYDROXY_C56_ACYL_ACP
   Genes: mmaA1

381. R635
   2 NADP + 2 SAM + CIS_DELTA_37_ENOYL_DIMETHY_HYDROXY_C56_ACYL_ACP -> 2 NADPH + 2 SAH + TRANS_METHOXY_MEROACYL_ACP
   Genes: mmaA3 and cmaA2

382. R636
   2 NADP + SAM + CIS_DELTA_37_ENOYL_DIMETHY_HYDROXY_C56_ACYL_ACP -> 2 NADPH + SAH + TRANS_KETO_MEROACYL_ACP
   Genes: cmaA2

383. LM
   3.6 PPM + 0.2 AC3PIM2 -> 3.6 DPP + LM

384. R577
   NAD + COA + FAD + PENTADECANOYL_COA -> NADH + ACCOA + FADH2 + TRIDECANOYL_COA
   Genes: fadE1 or fadE2 or Rv0215c or fadE4 or fadE5 or fadE6 or fadE7 or fadE9 or fadE10 or fadE12 or fadE13 or mbtN or fadE15 or fadE16 or fadE18 or fadE17 or fadE20 or fadE21 or fadE22 or fadE24 or fadE23 or fadE25 or fadE26 or fadE27 or fadE29 or fadE28 or fadE30 or fadE31 or fadE32 or fadE33 or fadE34 or fadE36 or fadE35 or fadE8 or fadE19 and echA1 or echA2 or echA3 or echA4 or echA5 or echA7 or echA8 or echA9 or echA11 or echA10 or echA12 or echA13 or echA14 or echA15 or echA16 or echA17 or echA19 or echA20 or echA21 or echA6 and fadB2 or fadB3 or fadB5 or fadB4 and fadA2 or fadA3 or fadA5 or fadA6 or fadA4 or Rv0859

385. R483
   ACCOA + CYS_NG_INS -> COA + MYCOTHIOL
   Genes: mshD

386. R491
   ACCOA + MBT_HOLO + MALCOA -> 2 COA + MBTCD_HBA
   Genes: mbtC and mbtD

387. R492
   MBTA_SAL + MBTB_SER + MBTE_LYS + MBTF_LYS + MBTCD_HBA -> 5 MBT_HOLO + MBT

388. R493
   2 NADPH + 2 ACCOA + MBT -> 2 NADP + 2 COA + MBTSEC

389. R923
   ATP + 0.001 MBTSEC + 0.001 MBTWALL -> ADP + PI + FE3

390. R124
   NADPH + FE3 <-> NADP + FE2
   Genes: fprA

391. R411
   FE2 + CYS -> FERO + ALA
   Genes: iscS or csd

392. R246
   NADH + PYR + NH3 <-> NAD + ALA
   Genes: ald

393. R698
   ALA <-> DALA
   Genes: alr

394. R699
   ATP + 2 DALA -> ADP + PI + ALAALA
   Genes: ddlA

395. R723
   ATP + ALA + 0.3 UDPNAM + 0.7 UDPNGM <-> ADP + PI + UDP_91_NAM_58_NGM_93_ALA
   Genes: murC

396. R494
   18 NADPH + 9 ACCOA + MBT -> 18 NADP + 9 COA + MBTWALL

397. R487
   ATP + SAL + MBT_HOLO -> PPi + AMP + MBTA_SAL
   Genes: mbtA

398. R488
   ATP + SER + MBT_HOLO -> PPi + AMP + MBTB_SER
   Genes: mbtB

399. R489
   ATP + LYS + MBT_HOLO -> PPi + AMP + MBTE_LYS
   Genes: mbtE

400. R490
   ATP + LYS + MBT_HOLO -> PPi + AMP + MBTF_LYS
   Genes: mbtE

401. R495
   ACCOA + BIOTIN_CO2 -> 0.999 BIOT + MALCOA
   Genes: accD3 or accD1 or accD2 or accD3 or accD4 or accD5 or accD6

402. R615
   20 NADPH + 5 SMMALONYLCOA + 5 MALCOA + HEXANOYL_COA -> 20 NADP + 10 CO2 + 11 COA + PENTA_METHYL_TRICONTANOYL
   Genes: pks12

403. R616
   COA + PENTA_METHYL_TRICONTANOYL -> PENTA_METHYL_TRICONTANOYL_COA
   Genes: pks12

404. R617
   ATP + PENTA_METHYL_TRICONTANOYL_COA -> ADP + PHOSPHO_PENTA_METHYL_TRICONTANOYL_COA

405. MPD
   1.01 GDPMAN + 1.01 PHOSPHO_PENTA_METHYL_TRICONTANOYL_COA -> 1.01 GDP + 1.01 COA + MPD

406. R651
   ATP + 5 NADPH + 2 SMMALONYLCOA + 3 MALCOA + DOCOSANOYL_COA -> 5 NADP + PPi + 5 CO2 + AMP + PHTHIODIOLONE [A]
   Genes: ppsA and ppsB and ppsC and ppsD and ppsE

407. R716
   ACCOA + GA1P <-> COA + NAGA1P

408. R717
   UTP + NAGA1P -> PPi + UDPNAG
   Genes: glmU

409. R480
   IP + UDPNAG -> PI + UDP + NAG_INS
   Genes: mshA

410. R481
   NAG_INS -> AC + NG_INS
   Genes: mshB

411. R482
   ATP + CYS + NG_INS -> PPi + AMP + CYS_NG_INS
   Genes: Rv2130

412. R718
   PEP + UDPNAG <-> UDPNAGPEE
   Genes: murA

413. R719
   NADPH + UDPNAGPEE -> NADP + UDPNAM
   Genes: murB

414. R722
   NADPH + UDPNAM -> NADP + UDPNGM
   Genes: Rv3818

415. R578
   NAD + COA + FAD + TRIDECANOYL_COA -> NADH + ACCOA + FADH2 + UNDECANOYL_COA
   Genes: fadE1 or fadE2 or Rv0215c or fadE4 or fadE5 or fadE6 or fadE7 or fadE9 or fadE10 or fadE12 or fadE13 or mbtN or fadE15 or fadE16 or fadE18 or fadE17 or fadE20 or fadE21 or fadE22 or fadE24 or fadE23 or fadE25 or fadE26 or fadE27 or fadE29 or fadE28 or fadE30 or fadE31 or fadE32 or fadE33 or fadE34 or fadE36 or fadE35 or fadE8 or fadE19 and echA1 or echA2 or echA3 or echA4 or echA5 or echA7 or echA8 or echA9 or echA11 or echA10 or echA12 or echA13 or echA14 or echA15 or echA16 or echA17 or echA19 or echA20 or echA21 or echA6 and fadB2 or fadB3 or fadB5 or fadB4 and fadA2 or fadA3 or fadA5 or fadA6 or fadA4 or Rv0859

416. R579
   NAD + COA + FAD + UNDECANOYL_COA -> NADH + ACCOA + FADH2 + NONANOYL_COA
   Genes: fadE1 or fadE2 or Rv0215c or fadE4 or fadE5 or fadE6 or fadE7 or fadE9 or fadE10 or fadE12 or fadE13 or mbtN or fadE15 or fadE16 or fadE18 or fadE17 or fadE20 or fadE21 or fadE22 or fadE24 or fadE23 or fadE25 or fadE26 or fadE27 or fadE29 or fadE28 or fadE30 or fadE31 or fadE32 or fadE33 or fadE34 or fadE36 or fadE35 or fadE8 or fadE19 and echA1 or echA2 or echA3 or echA4 or echA5 or echA7 or echA8 or echA9 or echA11 or echA10 or echA12 or echA13 or echA14 or echA15 or echA16 or echA17 or echA19 or echA20 or echA21 or echA6 and fadB2 or fadB3 or fadB5 or fadB4 and fadA2 or fadA3 or fadA5 or fadA6 or fadA4 or Rv0859

417. R580
   NAD + COA + FAD + NONANOYL_COA -> NADH + ACCOA + FADH2 + HEPTANOYL_COA
   Genes: fadE1 or fadE2 or Rv0215c or fadE4 or fadE5 or fadE6 or fadE7 or fadE9 or fadE10 or fadE12 or fadE13 or mbtN or fadE15 or fadE16 or fadE18 or fadE17 or fadE20 or fadE21 or fadE22 or fadE24 or fadE23 or fadE25 or fadE26 or fadE27 or fadE29 or fadE28 or fadE30 or fadE31 or fadE32 or fadE33 or fadE34 or fadE36 or fadE35 or fadE8 or fadE19 and echA1 or echA2 or echA3 or echA4 or echA5 or echA7 or echA8 or echA9 or echA11 or echA10 or echA12 or echA13 or echA14 or echA15 or echA16 or echA17 or echA19 or echA20 or echA21 or echA6 and fadB2 or fadB3 or fadB5 or fadB4 and fadA2 or fadA3 or fadA5 or fadA6 or fadA4 or Rv0859

418. R581
   NAD + COA + FAD + HEPTANOYL_COA -> NADH + ACCOA + FADH2 + PENTANOYL_COA
   Genes: fadE1 or fadE2 or Rv0215c or fadE4 or fadE5 or fadE6 or fadE7 or fadE9 or fadE10 or fadE12 or fadE13 or mbtN or fadE15 or fadE16 or fadE18 or fadE17 or fadE20 or fadE21 or fadE22 or fadE24 or fadE23 or fadE25 or fadE26 or fadE27 or fadE29 or fadE28 or fadE30 or fadE31 or fadE32 or fadE33 or fadE34 or fadE36 or fadE35 or fadE8 or fadE19 and echA1 or echA2 or echA3 or echA4 or echA5 or echA7 or echA8 or echA9 or echA11 or echA10 or echA12 or echA13 or echA14 or echA15 or echA16 or echA17 or echA19 or echA20 or echA21 or echA6 and fadB2 or fadB3 or fadB5 or fadB4 and fadA2 or fadA3 or fadA5 or fadA6 or fadA4 or Rv0859

419. R582
   NAD + COA + FAD + PENTANOYL_COA -> NADH + ACCOA + PROPIONYLCOA + FADH2
   Genes: fadE1 or fadE2 or Rv0215c or fadE4 or fadE5 or fadE6 or fadE7 or fadE9 or fadE10 or fadE12 or fadE13 or mbtN or fadE15 or fadE16 or fadE18 or fadE17 or fadE20 or fadE21 or fadE22 or fadE24 or fadE23 or fadE25 or fadE26 or fadE27 or fadE29 or fadE28 or fadE30 or fadE31 or fadE32 or fadE33 or fadE34 or fadE36 or fadE35 or fadE8 or fadE19 and echA1 or echA2 or echA3 or echA4 or echA5 or echA7 or echA8 or echA9 or echA11 or echA10 or echA12 or echA13 or echA14 or echA15 or echA16 or echA17 or echA19 or echA20 or echA21 or echA6 and fadB2 or fadB3 or fadB5 or fadB4 and fadA2 or fadA3 or fadA5 or fadA6 or fadA4 or Rv0859

420. R576
   NAD + COA + FAD + HEPTADECANOYL_COA -> NADH + ACCOA + FADH2 + PENTADECANOYL_COA
   Genes: fadE1 or fadE2 or Rv0215c or fadE4 or fadE5 or fadE6 or fadE7 or fadE9 or fadE10 or fadE12 or fadE13 or mbtN or fadE15 or fadE16 or fadE18 or fadE17 or fadE20 or fadE21 or fadE22 or fadE24 or fadE23 or fadE25 or fadE26 or fadE27 or fadE29 or fadE28 or fadE30 or fadE31 or fadE32 or fadE33 or fadE34 or fadE36 or fadE35 or fadE8 or fadE19 and echA1 or echA2 or echA3 or echA4 or echA5 or echA7 or echA8 or echA9 or echA11 or echA10 or echA12 or echA13 or echA14 or echA15 or echA16 or echA17 or echA19 or echA20 or echA21 or echA6 and fadB2 or fadB3 or fadB5 or fadB4 and fadA2 or fadA3 or fadA5 or fadA6 or fadA4 or Rv0859